One subsystem of 1392836.0 (lanl/friendlyNets), a genome-scale metabolic model of Lachnospiraceae bacterium TWA4: 12 reactions and 11 genes.
The model file names no subsystems; reactions are grouped by the subsystem or pathway that their identifiers have in BiGG, VMH, KEGG or MetaCyc, so a group may be only a fragment of its pathway.

1. N2-Acetyl-L-ornithine:2-oxoglutarate aminotransferase, EC 2.6.1.11
   2-Oxoglutarate + N-Acetylornithine <=> 2-Acetamido-5-oxopentanoate + L-Glutamate  (cytosol)
   Genes: KIR01996.1

2. ATP:L-glutamate 5-phosphotransferase, EC 2.7.2.11
   ATP + L-Glutamate => L-Glutamyl 5-phosphate + ADP  (cytosol)
   Genes: KIR01876.1

3. L-glutamate-5-semialdehyde:NADP+ 5-oxidoreductase (phosphorylating), EC 1.2.1.41
   NADPH + H+ + L-Glutamyl 5-phosphate => L-Glutamate5-semialdehyde + NADP + Phosphate  (cytosol)
   Genes: KIR03870.1

4. L-glutamate 5-semialdehyde dehydratase (spontaneous)
   L-Glutamate5-semialdehyde => H2O + H+ + 1-Pyrroline-5-carboxylate  (cytosol)

5. L-Proline:NADP+ 5-oxidoreductase, EC 1.5.1.2
   NADP + L-Proline <=> 1-Pyrroline-5-carboxylate + NADPH + 2 H+  (cytosol)
   Genes: KIR02488.1

6. L-Proline:NAD+ 5-oxidoreductase, EC 1.5.1.2
   NAD + L-Proline <=> NADH + 2 H+ + 1-Pyrroline-5-carboxylate  (cytosol)
   Genes: KIR02488.1

7. Acetyl-CoA:L-glutamate N-acetyltransferase, EC 2.3.1.1
   Acetyl-CoA + L-Glutamate => N-Acetyl-L-glutamate + CoA + H+  (cytosol)
   Genes: KIR01924.1 or KIR01341.1 or KIR01998.1

8. N2-Acetyl-L-ornithine:L-glutamate N-acetyltransferase, EC 2.3.1.35
   N-Acetylornithine + L-Glutamate <=> Ornithine + N-Acetyl-L-glutamate  (cytosol)
   Genes: KIR01998.1

9. Carbamoyl-phosphate:L-ornithine carbamoyltransferase, EC 2.1.3.3
   Ornithine + Carbamoylphosphate => Phosphate + H+ + Citrulline  (cytosol)
   Genes: KIR03154.1

10. ATP:N-acetyl-L-glutamate 5-phosphotransferase, EC 2.7.2.8
   ATP + N-Acetyl-L-glutamate <=> n-acetylglutamyl-phosphate + ADP  (cytosol)
   Genes: KIR01997.1

11. N-acetyl-L-glutamate-5-semialdehyde:NADP+ 5-oxidoreductase (phosphrylating), EC 1.2.1.38
   NADPH + H+ + n-acetylglutamyl-phosphate => NADP + Phosphate + 2-Acetamido-5-oxopentanoate  (cytosol)
   Genes: KIR01999.1

12. N-Carbamoylputrescine amidohydrolase, EC 3.5.1.53
   N-Carbamoylputrescine + H2O + 2 H+ => CO2 + NH3 + Putrescine  (cytosol)
   Genes: KIR03735.1

Subsystem: Arginine and proline metabolism